output (mishakula-group/BioEMMA_article): trehalose degradation I (low osmolarity)
Organism: an organism or community that the file does not name
39 reactions and 2 genes.

reaction | equation | compartment | EC | gene rule | PMID
ATP:D-fructose 6-phosphotransferase | ATP + D-Fructose → H+ + ADP + D-fructose-6-phosphate | cytosol | 2.7.1.1, 2.7.1.2 | BJKHBEAE_00916 | -
alpha,alpha-Trehalose-6-phosphate phosphoglucohydrolase | H2O + Trehalose 6-phosphate → D-Glucose + D-glucose-6-phosphate | cytosol | 3.2.1.93 | BJKHBEAE_02797 | -
ATP:D-glucose 6-phosphotransferase | D-Glucose + ATP → H+ + ADP + D-glucose-6-phosphate | cytosol | 2.7.1.1, 2.7.1.2 | BJKHBEAE_00916 | -
ITP:D-glucose 6-phosphotransferase | D-Glucose + ITP → H+ + D-glucose-6-phosphate + IDP | cytosol | 2.7.1.1, 2.7.1.2 | BJKHBEAE_00916 | -
dATP:D-glucose 6-phosphotransferase | D-Glucose + dATP → H+ + D-glucose-6-phosphate + dADP | cytosol | 2.7.1.1, 2.7.1.2 | BJKHBEAE_00916 | -
ITP:D-fructose 6-phosphotransferase | D-Fructose + ITP → H+ + IDP + D-fructose-6-phosphate | cytosol | 2.7.1.1, 2.7.1.2 | BJKHBEAE_00916 | -
dATP:D-fructose 6-phosphotransferase | D-Fructose + dATP → H+ + D-fructose-6-phosphate + dADP | cytosol | 2.7.1.1, 2.7.1.2 | BJKHBEAE_00916 | -
ATP:D-mannose 6-phosphotransferase | ATP + D-Mannose → H+ + ADP + D-mannose-6-phosphate | cytosol | 2.7.1.1, 2.7.1.2 | BJKHBEAE_00916 | -
ITP:D-mannose 6-phosphotransferase | ITP + D-Mannose → H+ + IDP + D-mannose-6-phosphate | cytosol | 2.7.1.1, 2.7.1.2 | BJKHBEAE_00916 | -
dATP:D-mannose 6-phosphotransferase | dATP + D-Mannose → H+ + D-mannose-6-phosphate + dADP | cytosol | 2.7.1.1, 2.7.1.2 | BJKHBEAE_00916 | -
ATP:D-glucosamine 6-phosphotransferase | ATP + GLUM → H+ + ADP + D-Glucosamine phosphate | cytosol | 2.7.1.1, 2.7.1.2 | BJKHBEAE_00916 | -
ITP:D-glucosamine 6-phosphotransferase | ITP + GLUM → H+ + IDP + D-Glucosamine phosphate | cytosol | 2.7.1.1, 2.7.1.2 | BJKHBEAE_00916 | -
dATP:D-glucosamine 6-phosphotransferase | dATP + GLUM → H+ + D-Glucosamine phosphate + dADP | cytosol | 2.7.1.1, 2.7.1.2 | BJKHBEAE_00916 | -
ATP:D-hexose 6-phosphotransferase | ATP + D-Hexose → ADP + D-Hexose 6-phosphate | cytosol | 2.7.1.1, 2.7.1.2 | BJKHBEAE_00916 | -
ITP:D-hexose 6-phosphotransferase | ITP + D-Hexose → IDP + D-Hexose 6-phosphate | cytosol | 2.7.1.1, 2.7.1.2 | BJKHBEAE_00916 | -
dATP:D-hexose 6-phosphotransferase | dATP + D-Hexose → dADP + D-Hexose 6-phosphate | cytosol | 2.7.1.1, 2.7.1.2 | BJKHBEAE_00916 | -
ATP:D-hexose 6-phosphotransferase | ATP + Sorbitol → H+ + ADP + Sorbitol 6-phosphate | cytosol | 2.7.1.1, 2.7.1.2 | BJKHBEAE_00916 | -
ITP:D-hexose 6-phosphotransferase | ITP + Sorbitol → H+ + IDP + Sorbitol 6-phosphate | cytosol | 2.7.1.1, 2.7.1.2 | BJKHBEAE_00916 | -
dATP:D-hexose 6-phosphotransferase | Sorbitol + dATP → H+ + dADP + Sorbitol 6-phosphate | cytosol | 2.7.1.1, 2.7.1.2 | BJKHBEAE_00916 | -
ITP:D-glucose 6-phosphotransferase | ITP + ALPHA-D-GLUCOSE → H+ + IDP + 6-O-phosphonato-alpha-D-glucopyranose | cytosol | 2.7.1.1, 2.7.1.2 | BJKHBEAE_00916 | -
R06113 | H2O + Trehalose 6-phosphate → beta-D-Glucose + beta-D-Glucose 6-phosphate | cytosol | 3.2.1.93 | BJKHBEAE_02797 | -
ATP:beta-D-glucose 6-phosphotransferase | beta-D-Glucose + ATP → H+ + ADP + beta-D-Glucose 6-phosphate | cytosol | 2.7.1.1, 2.7.1.2 | BJKHBEAE_00916 | -
ITP:D-glucose 6-phosphotransferase | beta-D-Glucose + ITP → H+ + IDP + beta-D-Glucose 6-phosphate | cytosol | 2.7.1.1, 2.7.1.2 | BJKHBEAE_00916 | -
dATP:D-glucose 6-phosphotransferase | beta-D-Glucose + dATP → H+ + dADP + beta-D-Glucose 6-phosphate | cytosol | 2.7.1.1, 2.7.1.2 | BJKHBEAE_00916 | -
ATP:D-fructose 6-phosphotransferase | ATP + D-Fructose → H+ + ADP + 6-O-phosphonato-beta-D-fructofuranose | cytosol | 2.7.1.1, 2.7.1.2 | BJKHBEAE_00916 | -
ITP:D-fructose 6-phosphotransferase | D-Fructose + ITP → H+ + IDP + 6-O-phosphonato-beta-D-fructofuranose | cytosol | 2.7.1.1, 2.7.1.2 | BJKHBEAE_00916 | -
dATP:D-glucose 6-phosphotransferase | dATP + ALPHA-D-GLUCOSE → H+ + dADP + 6-O-phosphonato-alpha-D-glucopyranose | cytosol | 2.7.1.1, 2.7.1.2 | BJKHBEAE_00916 | -
dATP:D-fructose 6-phosphotransferase | D-Fructose + dATP → H+ + dADP + 6-O-phosphonato-beta-D-fructofuranose | cytosol | 2.7.1.1, 2.7.1.2 | BJKHBEAE_00916 | -
ATP:D-mannose 6-phosphotransferase | ATP + ALPHA-D-MANNOSE → H+ + ADP + D-mannose-6-phosphate | cytosol | 2.7.1.1, 2.7.1.2 | BJKHBEAE_00916 | -
ATP:D-mannose 6-phosphotransferase | ATP + beta-D-Mannose → H+ + ADP + D-mannose-6-phosphate | cytosol | 2.7.1.1, 2.7.1.2 | BJKHBEAE_00916 | -
ITP:D-mannose 6-phosphotransferase | ITP + ALPHA-D-MANNOSE → H+ + IDP + D-mannose-6-phosphate | cytosol | 2.7.1.1, 2.7.1.2 | BJKHBEAE_00916 | -
ITP:D-mannose 6-phosphotransferase | ITP + beta-D-Mannose → H+ + IDP + D-mannose-6-phosphate | cytosol | 2.7.1.1, 2.7.1.2 | BJKHBEAE_00916 | -
dATP:D-mannose 6-phosphotransferase | dATP + ALPHA-D-MANNOSE → H+ + D-mannose-6-phosphate + dADP | cytosol | 2.7.1.1, 2.7.1.2 | BJKHBEAE_00916 | -
dATP:D-mannose 6-phosphotransferase | dATP + beta-D-Mannose → H+ + D-mannose-6-phosphate + dADP | cytosol | 2.7.1.1, 2.7.1.2 | BJKHBEAE_00916 | -
ATP:alpha-D-glucose 6-phosphotransferase | ATP + ALPHA-D-GLUCOSE → H+ + ADP + 6-O-phosphonato-alpha-D-glucopyranose | cytosol | 2.7.1.1, 2.7.1.2 | BJKHBEAE_00916 | -
ATP:D-glucosamine 6-phosphotransferase | ATP + beta-D-Glucosamine → H+ + ADP + D-Glucosamine phosphate | cytosol | 2.7.1.1, 2.7.1.2 | BJKHBEAE_00916 | -
ITP:D-glucosamine 6-phosphotransferase | ITP + beta-D-Glucosamine → H+ + IDP + D-Glucosamine phosphate | cytosol | 2.7.1.1, 2.7.1.2 | BJKHBEAE_00916 | -
dATP:D-glucosamine 6-phosphotransferase | dATP + beta-D-Glucosamine → H+ + D-Glucosamine phosphate + dADP | cytosol | 2.7.1.1, 2.7.1.2 | BJKHBEAE_00916 | -
ATP:D-fructose 6-phosphotransferase | ATP + FRUCTOSE → H+ + ADP + 6-O-phosphonato-beta-D-fructofuranose | cytosol | 2.7.1.1, 2.7.1.2 | BJKHBEAE_00916 | -